Vancomycin resistance - Mycobacterium tuberculosis EAI5
KEGG pathway mtx01502
Organism: Mycobacterium tuberculosis EAI5 (Prokaryotes > Bacteria > Actinomycetota > Mycobacterium)
Derived from the reference map by orthology, which does not show that the pathway is active here.
Class: Human Diseases > Drug resistance: antimicrobial

Genes
- M943_04395: hypothetical protein [K08641; EC 3.4.13.22]
- M943_15355: D-alanine--D-alanine ligase [K01921; EC 6.3.2.4]
- M943_17645: alanine racemase [K01775; EC 5.1.1.1]
- M943_11165: UDP-N-acetylmuramoyl-tripeptide--D-alanyl-D-alanine ligase [K01929; EC 6.3.2.10]
- M943_11160: phospho-N-acetylmuramoyl-pentapeptide-transferase [K01000; EC 2.7.8.13]
- M943_11145: UDP-diphospho-muramoylpentapeptide beta-N-acetylglucosaminyltransferase [K02563; EC 2.4.1.227]
